AGORA2 Lactobacillus reuteri F275 JCM 1112: Fructose and mannose metabolism
Organism: Lactobacillus reuteri F275 JCM 1112
6 reactions and 8 genes.
Reactions are grouped by the subsystem they have in other AGORA2 strains.

1. D-Fructose 1-Phosphate D-Glyceraldehyde-3-Phosphate-Lyase (FBA2), EC 4.1.2.13
   D-Fructose 1-phosphate <=> Dihydroxyacetone phosphate + D-Glyceraldehyde  (cytoplasm)
   Genes: 557433.3.peg.244
   Rhea 30854; KEGG R02568; MetaNetX MNXR99460

2. Mannose-6-Phosphate Isomerase (MAN6PI), EC 5.3.1.8
   D-Mannose 6-phosphate <=> D-Fructose 6-phosphate  (cytoplasm)
   Genes: 557433.3.peg.1629 and 557433.3.peg.1631
   KEGG R01819; MetaNetX MNXR101382

3. D-Fructose-6-phosphate D-erythrose-4-phosphate-lyase (F6PE4PL), EC 4.1.2.22
   D-Fructose 6-phosphate + phosphate => Acetyl phosphate + D-Erythrose 4-phosphate + H2O  (cytoplasm)
   Genes: 557433.3.peg.1740
   MetaNetX MNXR84793

4. Alpha-galactosidase (EC 3.2.1.22) (MANA4)
   H2O + mannotriose (beta-1,4) <=> D-Galactose + Melibiose  (cytoplasm)
   Genes: 557433.3.peg.926
   MetaNetX MNXR79744

5. D-Sorbitol Dehydrogenase (D-Fructose Producing) (SBTD_D2), EC 1.1.1.14, 1.1.1.15
   NAD+ + D-glucitol => D-Fructose + H+ + NADH  (cytoplasm)
   Genes: 557433.3.peg.1916
   KEGG R00875; MetaNetX MNXR104283

6. Hexokinase (D-Fructose:ATP) (HEX7), EC 2.7.1.1, 2.7.1.4
   ATP + D-Fructose => ADP + D-Fructose 6-phosphate + H+  (cytoplasm)
   Genes: 557433.3.peg.923 and 557433.3.peg.924
   KEGG R00867; MetaNetX MNXR100614

Genes: 557433.3.peg.1740, 557433.3.peg.244, 557433.3.peg.923, 557433.3.peg.924, 557433.3.peg.1629, 557433.3.peg.1631, 557433.3.peg.926, 557433.3.peg.1916